# Metabolic pathways - Pantoea dispersa (part 4 of 7)
KEGG pathway pdip01100
Organism: Pantoea dispersa (Prokaryotes > Bacteria > Enterobacteria > Pantoea)
Derived from the reference map by orthology, which does not show that the pathway is active here.
Only part of this genome's gene assignments is listed here.

Thiamine salvage pathway, HMP/HET => TMP (module M00899, complete in this genome)
4) 4-Amino-5-hydroxymethyl-2-methylpyrimidine diphosphate + 4-Methyl-5-(2-phosphooxyethyl)thiazole <=> Thiamin monophosphate. 4-Amino-5-hydroxymethyl-2-methylpyrimidine diphosphate + 4-Methyl-5-(2-phosphooxyethyl)thiazole <=> Diphosphate + Thiamin monophosphate (R03223, EC 2.5.1.3). Catalysed by thiamine-phosphate pyrophosphorylase: thiE (KFZ74_18470).

Phenylalanine biosynthesis, chorismate => phenylpyruvate => phenylalanine (module M00024, complete in this genome)
1) Chorismate <=> Prephenate (R01715, EC 5.4.99.5). Catalysed by chorismate mutase / prephenate dehydratase: pheA (KFZ74_04745); chorismate mutase / prephenate dehydrogenase: tyrA (KFZ74_04740).
2) Prephenate <=> Phenylpyruvate. Prephenate <=> Phenylpyruvate + H2O + CO2 (R01373, EC 4.2.1.51). Catalysed by chorismate mutase / prephenate dehydratase: pheA.
3) Phenylpyruvate <=> L-Phenylalanine. L-Phenylalanine + 2-Oxoglutarate <=> Phenylpyruvate + L-Glutamate (R00694, EC 2.6.1.1, 2.6.1.57, 2.6.1.9). Catalysed by aspartate aminotransferase: KFZ74_13090; histidinol-phosphate aminotransferase: hisC; aromatic-amino-acid transaminase: KFZ74_18025.

Tyrosine biosynthesis, chorismate => HPP => tyrosine (module M00025, complete in this genome)
1) Chorismate <=> Prephenate. Reaction R01715 (pheA, tyrA), as in step 1 of module M00024.
2) Prephenate <=> 3-(4-Hydroxyphenyl)pyruvate. Prephenate + NAD+ <=> 3-(4-Hydroxyphenyl)pyruvate + CO2 + NADH + H+ (R01728, EC 1.3.1.12). Catalysed by chorismate mutase / prephenate dehydrogenase: tyrA.
3) 3-(4-Hydroxyphenyl)pyruvate <=> L-Tyrosine. L-Tyrosine + 2-Oxoglutarate <=> 3-(4-Hydroxyphenyl)pyruvate + L-Glutamate (R00734, EC 2.6.1.1, 2.6.1.57, 2.6.1.9). Catalysed by aspartate aminotransferase: KFZ74_13090; histidinol-phosphate aminotransferase: hisC; aromatic-amino-acid transaminase: KFZ74_18025.

Adenine ribonucleotide biosynthesis, IMP => ADP,ATP (module M00049, complete in this genome)
1) IMP <=> N6-(1,2-Dicarboxyethyl)-AMP. Reaction R01135.
2) N6-(1,2-Dicarboxyethyl)-AMP <=> AMP. N6-(1,2-Dicarboxyethyl)-AMP <=> Fumarate + AMP (R01083, EC 4.3.2.2). Catalysed by adenylosuccinate lyase: purB.
3) AMP <=> ADP. ATP + AMP <=> 2 ADP (R00127, EC 2.7.4.3). Catalysed by adenylate kinase: adk (KFZ74_14990).
4) ADP <=> ATP. ATP + NDP <=> ADP + Nucleoside triphosphate (R00331, EC 2.7.4.6). Catalysed by nucleoside-diphosphate kinase: ndk.

Histidine degradation, histidine => N-formiminoglutamate => glutamate (module M00045, complete in this genome)
1) L-Histidine <=> Urocanate. L-Histidine <=> Urocanate + Ammonia (R01168, EC 4.3.1.3). Catalysed by histidine ammonia-lyase: hutH (KFZ74_13635).
2) Urocanate <=> 4-Imidazolone-5-propanoate. Reaction R02914.
3) 4-Imidazolone-5-propanoate <=> N-Formimino-L-glutamate. 4-Imidazolone-5-propanoate + H2O <=> N-Formimino-L-glutamate (R02288, EC 3.5.2.7). Catalysed by imidazolonepropionase: hutI (KFZ74_13615).
4) N-Formimino-L-glutamate <=> N-Formyl-L-glutamate. Reaction R02286.
5) N-Formyl-L-glutamate <=> L-Glutamate. N-Formyl-L-glutamate + H2O <=> Formate + L-Glutamate (R00525, EC 3.5.1.68). Catalysed by N-formylglutamate deformylase: hutG (KFZ74_13610).

Pantothenate biosynthesis, valine/L-aspartate => pantothenate (module M00119, complete in this genome)
1) L-Valine <=> 3-Methyl-2-oxobutanoic acid. Reaction R01214.
2) 3-Methyl-2-oxobutanoic acid <=> 2-Dehydropantoate. 5,10-Methylenetetrahydrofolate + 3-Methyl-2-oxobutanoic acid + H2O <=> Tetrahydrofolate + 2-Dehydropantoate (R01226, EC 2.1.2.11). Catalysed by 3-methyl-2-oxobutanoate hydroxymethyltransferase: panB (KFZ74_16315).
3) 2-Dehydropantoate <=> (R)-Pantoate. Reaction R02472.
4) New starting compound: L-Aspartate <=> beta-Alanine. L-Aspartate <=> beta-Alanine + CO2 (R00489, EC 4.1.1.11). Catalysed by aspartate 1-decarboxylase: panD (KFZ74_16325).
5) (R)-Pantoate + beta-Alanine <=> Pantothenate. ATP + (R)-Pantoate + beta-Alanine <=> AMP + Diphosphate + Pantothenate (R02473, EC 6.3.2.1). Catalysed by pantoate--beta-alanine ligase: panC (KFZ74_16320).

Proline biosynthesis, glutamate => proline (module M00015, complete in this genome)
1) L-Glutamate <=> L-Glutamyl 5-phosphate. ATP + L-Glutamate <=> ADP + L-Glutamyl 5-phosphate (R00239, EC 2.7.2.11). Catalysed by glutamate 5-kinase: proB (KFZ74_15805).
2) L-Glutamyl 5-phosphate <=> L-Glutamate 5-semialdehyde. L-Glutamate 5-semialdehyde + Orthophosphate + NADP+ <=> L-Glutamyl 5-phosphate + NADPH + H+ (R03313, EC 1.2.1.41). Catalysed by glutamate-5-semialdehyde dehydrogenase: proA (KFZ74_15800).
3) L-Glutamate 5-semialdehyde <=> (S)-1-Pyrroline-5-carboxylate. L-Glutamate 5-semialdehyde <=> (S)-1-Pyrroline-5-carboxylate + H2O (R03314). Non-enzymatic.
4) (S)-1-Pyrroline-5-carboxylate <=> L-Proline. L-Proline + NADP+ <=> (S)-1-Pyrroline-5-carboxylate + NADPH + H+ (R01251, EC 1.5.1.2). Catalysed by pyrroline-5-carboxylate reductase: proC (KFZ74_15545).

Assimilatory sulfate reduction, sulfate => H2S (module M00176, complete in this genome)
1) Sulfate <=> Adenylyl sulfate. ATP + Sulfate <=> Diphosphate + Adenylyl sulfate (R00529, EC 2.7.7.4). Catalysed by sulfate adenylyltransferase subunit 1: cysN (KFZ74_04530); sulfate adenylyltransferase subunit 2: cysD (KFZ74_04525).
2) Adenylyl sulfate <=> 3'-Phosphoadenylyl sulfate. ATP + Adenylyl sulfate <=> ADP + 3'-Phosphoadenylyl sulfate (R00509, EC 2.7.1.25). Catalysed by adenylylsulfate kinase: cysC (KFZ74_04535).
3) 3'-Phosphoadenylyl sulfate <=> Sulfite. Reaction R02021.
4) Sulfite <=> Hydrogen sulfide. Hydrogen sulfide + 3 NADP+ + 3 H2O <=> Sulfite + 3 NADPH + 3 H+ (R00858, EC 1.8.1.2). Catalysed by sulfite reductase (NADPH) hemoprotein beta-component: cysI (KFZ74_04505).

UDP-Glc biosynthesis, Glc => UDP-Glc (module M00549, complete in this genome)
1) alpha-D-Glucose <=> alpha-D-Glucose 6-phosphate. Reaction R01786 (glk), as in step 1 of module M00001.
2) alpha-D-Glucose 6-phosphate <=> D-Glucose 1-phosphate. D-Glucose 1-phosphate <=> alpha-D-Glucose 6-phosphate (R00959, EC 5.4.2.2). Catalysed by phosphoglucomutase: pgm (KFZ74_14250).
3) D-Glucose 1-phosphate <=> UDP-glucose. UTP + D-Glucose 1-phosphate <=> Diphosphate + UDP-glucose (R00289, EC 2.7.7.9). Catalysed by UTP--glucose-1-phosphate uridylyltransferase: galF (KFZ74_07480), galU (KFZ74_09815).

Betaine biosynthesis, choline => betaine (module M00555, complete in this genome)
1) Choline <=> Betaine aldehyde. Choline + Acceptor <=> Betaine aldehyde + Reduced acceptor (R01025, EC 1.1.99.1). Catalysed by choline dehydrogenase: betA (KFZ74_21055).
2) Betaine aldehyde <=> Betaine. Betaine aldehyde + NAD+ + H2O <=> Betaine + NADH + 2 H+ (R02565, EC 1.2.1.8). Catalysed by betaine-aldehyde dehydrogenase: betB (KFZ74_21060). Alternatively: Betaine aldehyde + NADP+ + H2O <=> Betaine + NADPH + 2 H+ (R02566, EC 1.2.1.8). Catalysed by betaine-aldehyde dehydrogenase: betB.

Assimilatory nitrate reduction, nitrate => ammonia (module M00531, complete in this genome)
1) Nitrate <=> Nitrite. Nitrite + Acceptor + H2O <=> Nitrate + Reduced acceptor (R00798, EC 1.7.99.-). Catalysed by assimilatory nitrate reductase catalytic subunit: KFZ74_20645; nitrate reductase (cytochrome): napA (KFZ74_05630); nitrate reductase (cytochrome), electron transfer subunit: napB (KFZ74_05635).
2) Nitrite <=> Ammonia. Ammonia + 3 NAD+ + 2 H2O <=> Nitrite + 3 NADH + 3 H+ (R00787, EC 1.7.1.15, 1.7.1.4). Catalysed by nitrite reductase [NAD(P)H]: nirB (KFZ74_20640); nitrite reductase (NADH) large subunit: nirB (KFZ74_01320); nitrite reductase (NADH) small subunit: nirD (KFZ74_01315). Alternatively: Ammonia + 3 NADP+ + 2 H2O <=> Nitrite + 3 NADPH + 3 H+ (R00789, EC 1.7.1.4). Catalysed by nitrite reductase [NAD(P)H]: nirB.

Phosphatidylethanolamine (PE) biosynthesis, PA => PS => PE (module M00093, complete in this genome)
1) Phosphatidate <=> CDP-diacylglycerol. CTP + Phosphatidate <=> Diphosphate + CDP-diacylglycerol (R01799, EC 2.7.7.41). Catalysed by phosphatidate cytidylyltransferase: cdsA (KFZ74_16160).
2) CDP-diacylglycerol <=> Phosphatidylserine. CDP-diacylglycerol + L-Serine <=> CMP + Phosphatidylserine (R01800, EC 2.7.8.8). Catalysed by CDP-diacylglycerol---serine O-phosphatidyltransferase: pssA (KFZ74_04815).
3) Phosphatidylserine <=> Phosphatidylethanolamine. Phosphatidylserine <=> Phosphatidylethanolamine + CO2 (R02055, EC 4.1.1.65). Catalysed by phosphatidylserine decarboxylase: psd (KFZ74_01940).

C10-C20 isoprenoid biosynthesis, bacteria (module M00364, complete in this genome)
1) Dimethylallyl diphosphate + Isopentenyl diphosphate <=> Geranyl diphosphate. Dimethylallyl diphosphate + Isopentenyl diphosphate <=> Diphosphate + Geranyl diphosphate (R01658, EC 2.5.1.1). Catalysed by farnesyl diphosphate synthase: ispA (KFZ74_15300).
2) Geranyl diphosphate + Isopentenyl diphosphate <=> trans,trans-Farnesyl diphosphate. Geranyl diphosphate + Isopentenyl diphosphate <=> Diphosphate + trans,trans-Farnesyl diphosphate (R02003, EC 2.5.1.10). Catalysed by farnesyl diphosphate synthase: ispA.
3) trans,trans-Farnesyl diphosphate + Isopentenyl diphosphate <=> Geranylgeranyl diphosphate. Reaction R02061.

Glutathione biosynthesis, glutamate => glutathione (module M00118, complete in this genome)
1) L-Glutamate <=> gamma-L-Glutamyl-L-cysteine. ATP + L-Glutamate + L-Cysteine <=> ADP + Orthophosphate + gamma-L-Glutamyl-L-cysteine (R00894, EC 6.3.2.2). Catalysed by glutamate---cysteine ligase: gshA (KFZ74_04685).
2) gamma-L-Glutamyl-L-cysteine <=> Glutathione. ATP + gamma-L-Glutamyl-L-cysteine + Glycine <=> ADP + Orthophosphate + Glutathione (R00497, EC 6.3.2.3). Catalysed by glutathione synthase: gshB (KFZ74_03910).

Phosphate acetyltransferase-acetate kinase pathway, acetyl-CoA => acetate (module M00579, complete in this genome)
1) Acetyl-CoA <=> Acetyl phosphate. Acetyl-CoA + Orthophosphate <=> CoA + Acetyl phosphate (R00230, EC 2.3.1.8). Catalysed by phosphate acetyltransferase: pta (KFZ74_06780).
2) Acetyl phosphate <=> Acetate. ATP + Acetate <=> ADP + Acetyl phosphate (R00315, EC 2.7.2.1). Catalysed by acetate kinase: ackA (KFZ74_06785).

Glycogen degradation, glycogen => glucose-6P (module M00855, complete in this genome)
1) Starch <=> D-Glucose 1-phosphate. Starch + Orthophosphate <=> Amylose + D-Glucose 1-phosphate (R02111, EC 2.4.1.1). Catalysed by glycogen phosphorylase: malP (KFZ74_01150), glgP (KFZ74_18295), malP (KFZ74_21635); 4-alpha-glucanotransferase: malQ (KFZ74_01155), malQ (KFZ74_21640); glycogen debranching enzyme: glgX (KFZ74_18310).
2) D-Glucose 1-phosphate <=> D-Glucose 6-phosphate (R08639, EC 5.4.2.2). Catalysed by phosphoglucomutase: pgm.

Proline degradation, proline => glutamate (module M00970, complete in this genome)
1) L-Proline <=> (S)-1-Pyrroline-5-carboxylate. L-Proline + Quinone <=> (S)-1-Pyrroline-5-carboxylate + Hydroquinone (R01253, EC 1.5.5.2). Catalysed by RHH-type transcriptional regulator, proline utilization regulon repressor / proline dehydrogenase / delta 1-pyrroline-5-carboxylate dehydrogenase: putA (KFZ74_08450).
2) (S)-1-Pyrroline-5-carboxylate <=> L-Glutamate 5-semialdehyde. L-Glutamate 5-semialdehyde <=> (S)-1-Pyrroline-5-carboxylate + H2O (R03314). Non-enzymatic.
3) L-Glutamate 5-semialdehyde <=> L-Glutamate. L-Glutamate 5-semialdehyde + NADP+ + H2O <=> L-Glutamate + NADPH + H+ (R13148, EC 1.2.1.88). Catalysed by RHH-type transcriptional regulator, proline utilization regulon repressor / proline dehydrogenase / delta 1-pyrroline-5-carboxylate dehydrogenase: putA.

Zeaxanthin biosynthesis, lycopene => beta-carotene => zeaxanthin (module M01045, complete in this genome)
1) Lycopene <=> gamma-Carotene (R05341, EC 5.5.1.19). Catalysed by lycopene beta-cyclase: crtY (KFZ74_22955).
2) gamma-Carotene <=> beta-Carotene (R03824, EC 5.5.1.19). Catalysed by lycopene beta-cyclase: crtY.
3) beta-Carotene => beta-Cryptoxanthin. Reaction R07558.
4) beta-Cryptoxanthin => Zeaxanthin. Reaction R07559.

GDP-Man biosynthesis, Fru-6P => GDP-Man (module M01000, complete in this genome)
1) D-Fructose 6-phosphate <=> D-Mannose 6-phosphate. D-Mannose 6-phosphate <=> D-Fructose 6-phosphate (R00772, EC 5.3.1.8). Catalysed by mannose-6-phosphate isomerase: manA (KFZ74_11150).
2) D-Mannose 6-phosphate <=> D-Mannose 1-phosphate (R01818, EC 5.4.2.8). Catalysed by phosphomannomutase: cpsG (KFZ74_07495).
3) D-Mannose 1-phosphate <=> GDP-mannose. Reaction R00885.

Reductive citrate cycle (Arnon-Buchanan cycle) (module M00173, partly present)
1) Acetyl-CoA <=> Pyruvate. Reaction R01196 or R10866.
2) Pyruvate <=> Phosphoenolpyruvate. ATP + Pyruvate + H2O <=> AMP + Phosphoenolpyruvate + Orthophosphate (R00199, EC 2.7.9.2). Catalysed by pyruvate, water dikinase: ppsA (KFZ74_11550).
3) Phosphoenolpyruvate <=> Oxaloacetate. Orthophosphate + Oxaloacetate <=> H2O + Phosphoenolpyruvate + CO2 (R00345, EC 4.1.1.31). Catalysed by phosphoenolpyruvate carboxylase: ppc (KFZ74_00505).
4) Oxaloacetate <=> (S)-Malate. Reaction R00342 (mdh), as in step 7 of module M00011.
5) (S)-Malate <=> Fumarate. Reaction R01082 (fumC), as in step 6 of module M00011.
6) Fumarate <=> Succinate. Reaction R02164 (sdhA, sdhC, sdhD), as in step 5 of module M00011.
7) Succinate <=> Succinyl-CoA. Reaction R00405 (sucD, sucC), as in step 4 of module M00011.
8) Succinyl-CoA <=> 2-Oxoglutarate. Reaction R01197.
9) 2-Oxoglutarate <=> Isocitrate. Reaction R00267 (icd), as in step 3 of module M00010.
10) Isocitrate <=> cis-Aconitate. Reaction R01900 (acnB, acnA), as in step 2 of module M00010.
11) cis-Aconitate <=> Citrate. Reaction R01325 (acnB, acnA), as in step 2 of module M00010.
12) Citrate <=> (3S)-Citryl-CoA. Reaction R01322.
13) (3S)-Citryl-CoA <=> Oxaloacetate + Acetyl-CoA. Reaction R00354.

Arginine biosynthesis, glutamate => acetylcitrulline => arginine (module M00845, partly present)
1) L-Glutamate <=> N-Acetyl-L-glutamate. Reaction R00259 (argA), as in step 1 of module M00028.
2) N-Acetyl-L-glutamate <=> N-Acetyl-L-glutamate 5-phosphate. Reaction R02649 (argB), as in step 2 of module M00028.
3) N-Acetyl-L-glutamate 5-phosphate <=> N-Acetyl-L-glutamate 5-semialdehyde. Reaction R03443 (argC), as in step 3 of module M00028.
4) N-Acetyl-L-glutamate 5-semialdehyde <=> N-Acetylornithine. Reaction R02283 (KFZ74_01365), as in step 4 of module M00028.
5) N-Acetylornithine + Carbamoyl phosphate <=> N-Acetyl-L-citrulline. Reaction R07245.
6) N-Acetyl-L-citrulline <=> L-Citrulline. N-Acetyl-L-citrulline + H2O <=> Acetate + L-Citrulline (R09107, EC 3.5.1.16). Catalysed by acetylornithine deacetylase: KFZ74_21465.
7) L-Citrulline + L-Aspartate <=> N-(L-Arginino)succinate. Reaction R01954.
8) N-(L-Arginino)succinate <=> L-Arginine + Fumarate. N-(L-Arginino)succinate <=> Fumarate + L-Arginine (R01086, EC 4.3.2.1). Catalysed by argininosuccinate lyase: argH (KFZ74_00530), argH (KFZ74_13700).

Adenine ribonucleotide degradation, AMP => Urate (module M00958, partly present)
1) AMP <=> IMP. Reaction R00181.
2) IMP <=> Inosine. IMP + H2O <=> Inosine + Orthophosphate (R01126, EC 3.1.3.5). Catalysed by 5'-nucleotidase / UDP-sugar diphosphatase: KFZ74_14965.
3) From the substrate of step 1: AMP <=> Adenosine. AMP + H2O <=> Adenosine + Orthophosphate (R00183, EC 3.1.3.5). Catalysed by 5'-nucleotidase / UDP-sugar diphosphatase: KFZ74_14965.
4) Adenosine <=> Inosine. Adenosine + H2O <=> Inosine + Ammonia (R01560, EC 3.5.4.4). Catalysed by adenosine deaminase: add (KFZ74_11205); purine-nucleoside/S-methyl-5'-thioadenosine phosphorylase / adenosine deaminase: KFZ74_02460.
5) Inosine <=> Hypoxanthine. Inosine + Orthophosphate <=> Hypoxanthine + alpha-D-Ribose 1-phosphate (R01863, EC 2.4.2.1). Catalysed by purine-nucleoside phosphorylase: deoD (KFZ74_16990); purine-nucleoside/S-methyl-5'-thioadenosine phosphorylase / adenosine deaminase: KFZ74_02460; purine/pyrimidine-nucleoside phosphorylase: ppnP (KFZ74_15495).
6) Hypoxanthine <=> Xanthine. Hypoxanthine + NAD+ + H2O <=> Xanthine + NADH + H+ (R01768, EC 1.17.1.4). Catalysed by xanthine dehydrogenase YagT iron-sulfur-binding subunit: paoA (KFZ74_21480).
7) Xanthine <=> Urate. Xanthine + NAD+ + H2O <=> Urate + NADH + H+ (R02103, EC 1.17.1.4). Catalysed by xanthine dehydrogenase YagT iron-sulfur-binding subunit: paoA.

Methylcitrate cycle (module M00982, partly present)
1) Oxaloacetate + Propanoyl-CoA <=> 2-Methylcitrate. Reaction R00931.
2) 2-Methylcitrate <=> 2-Methyl-trans-aconitate. Reaction R11263.
3) 2-Methyl-trans-aconitate <=> (Z)-But-2-ene-1,2,3-tricarboxylate. Reaction R11264.
4) (Z)-But-2-ene-1,2,3-tricarboxylate <=> (2S,3R)-3-Hydroxybutane-1,2,3-tricarboxylate. (2S,3R)-3-Hydroxybutane-1,2,3-tricarboxylate <=> (Z)-But-2-ene-1,2,3-tricarboxylate + H2O (R04425, EC 4.2.1.99). Catalysed by aconitate hydratase 2 / 2-methylisocitrate dehydratase: acnB; aconitate hydratase A / 2-methylisocitrate dehydratase: acnA.
5) (2S,3R)-3-Hydroxybutane-1,2,3-tricarboxylate <=> Succinate. (2S,3R)-3-Hydroxybutane-1,2,3-tricarboxylate <=> Pyruvate + Succinate (R00409, EC 4.1.3.30). Catalysed by isocitrate/methylisocitrate lyase: aceA.
6) Succinate <=> Fumarate. Reaction R02164 (sdhA, sdhC, sdhD), as in step 5 of module M00011.
7) Fumarate <=> (S)-Malate. Reaction R01082 (fumC), as in step 6 of module M00011.
8) (S)-Malate <=> Oxaloacetate. Reaction R00342 (mdh), as in step 7 of module M00011. Alternatively: Reaction R00361 (mqo), as in step 7 of module M00011.

Thiamine biosynthesis, prokaryotes, AIR (+ DXP/tyrosine) => TMP/TPP (module M00127, partly present)
1) Sulfur-carrier protein <=> Adenylyl-[sulfur-carrier protein]. Reaction R07459.
2) Adenylyl-[sulfur-carrier protein] <=> Thiocarboxy-[sulfur-carrier protein]. [Enzyme]-S-sulfanylcysteine + Adenylyl-[sulfur-carrier protein] + Reduced acceptor <=> AMP + Thiocarboxy-[sulfur-carrier protein] + [Enzyme]-cysteine + Acceptor (R07461, EC 2.8.1.4). Catalysed by tRNA uracil 4-sulfurtransferase: thiI (KFZ74_15290).
3) New starting compound: L-Tyrosine <=> Iminoglycine. Reaction R10246.
4) 1-Deoxy-D-xylulose 5-phosphate + Iminoglycine + Thiocarboxy-[sulfur-carrier protein] <=> 2-[(2R,5Z)-2-Carboxy-4-methylthiazol-5(2H)-ylidene]ethyl phosphate. Reaction R10247.
5) 2-[(2R,5Z)-2-Carboxy-4-methylthiazol-5(2H)-ylidene]ethyl phosphate <=> 2-(2-Carboxy-4-methylthiazol-5-yl)ethyl phosphate. Reaction R09977.
6) New starting compound: Aminoimidazole ribotide <=> 4-Amino-2-methyl-5-(phosphooxymethyl)pyrimidine. Aminoimidazole ribotide + S-Adenosyl-L-methionine <=> 4-Amino-2-methyl-5-(phosphooxymethyl)pyrimidine + 5'-Deoxyadenosine + L-Methionine + Formate + CO (R03472, EC 4.1.99.17). Catalysed by phosphomethylpyrimidine synthase: thiC (KFZ74_18465).
7) 4-Amino-2-methyl-5-(phosphooxymethyl)pyrimidine <=> 4-Amino-5-hydroxymethyl-2-methylpyrimidine diphosphate. Reaction R04509 (thiD), as in step 3 of module M00899.
8) 4-Amino-5-hydroxymethyl-2-methylpyrimidine diphosphate + 2-(2-Carboxy-4-methylthiazol-5-yl)ethyl phosphate <=> Thiamin monophosphate. 4-Amino-5-hydroxymethyl-2-methylpyrimidine diphosphate + 2-(2-Carboxy-4-methylthiazol-5-yl)ethyl phosphate <=> Thiamin monophosphate + Diphosphate + CO2 (R10712, EC 2.5.1.3). Catalysed by thiamine-phosphate pyrophosphorylase: thiE.
9) Thiamin monophosphate <=> Thiamin diphosphate. ATP + Thiamin monophosphate <=> ADP + Thiamin diphosphate (R00617, EC 2.7.4.16). Catalysed by thiamine-monophosphate kinase: thiL (KFZ74_15320).

Molybdenum cofactor biosynthesis, GTP => molybdenum cofactor (module M00880, partly present)
1) GTP <=> (8S)-3',8-Cyclo-7,8-dihydroguanosine 5'-triphosphate. GTP + S-Adenosyl-L-methionine + Reduced acceptor <=> (8S)-3',8-Cyclo-7,8-dihydroguanosine 5'-triphosphate + 5'-Deoxyadenosine + L-Methionine + Acceptor (R09394, EC 4.1.99.22). Catalysed by GTP 3',8-cyclase: moaA (KFZ74_13920).
2) (8S)-3',8-Cyclo-7,8-dihydroguanosine 5'-triphosphate <=> Precursor Z. (8S)-3',8-Cyclo-7,8-dihydroguanosine 5'-triphosphate + H2O <=> Precursor Z + Diphosphate (R11372, EC 4.6.1.17). Catalysed by cyclic pyranopterin monophosphate synthase: moaC (KFZ74_13910).
3) Precursor Z <=> Molybdopterin. Precursor Z + 2 Thiocarboxy-[sulfur-carrier protein] <=> Molybdopterin + 2 Sulfur-carrier protein (R09395, EC 2.8.1.12). Catalysed by molybdopterin synthase catalytic subunit: moaE (KFZ74_13900).
4) Molybdopterin <=> Adenylated molybdopterin. ATP + Molybdopterin <=> Diphosphate + Adenylated molybdopterin (R09726, EC 2.7.7.75). Catalysed by molybdopterin adenylyltransferase: moaB (KFZ74_13915); molybdopterin adenylyltransferase: mog (KFZ74_03765).
5) Adenylated molybdopterin <=> Molybdoenzyme molybdenum cofactor. Reaction R09735.

Guanine ribonucleotide degradation, GMP => Urate (module M00959, partly present)
1) GMP <=> Guanosine. GMP + H2O <=> Guanosine + Orthophosphate (R01227, EC 3.1.3.5). Catalysed by 5'-nucleotidase / UDP-sugar diphosphatase: KFZ74_14965.
2) Guanosine <=> Guanine. Guanosine + Orthophosphate <=> Guanine + alpha-D-Ribose 1-phosphate (R02147, EC 2.4.2.1). Catalysed by purine-nucleoside phosphorylase: deoD; purine-nucleoside/S-methyl-5'-thioadenosine phosphorylase / adenosine deaminase: KFZ74_02460; purine/pyrimidine-nucleoside phosphorylase: ppnP.
3) Guanine <=> Xanthine. Guanine + H2O <=> Xanthine + Ammonia (R01676, EC 3.5.4.3). Catalysed by guanine deaminase: guaD (KFZ74_10635).
4) Xanthine <=> Urate. Reaction R02103 (paoA), as in step 7 of module M00958.

Ornithine-ammonia cycle (module M00978, partly present)
1) Ammonia <=> L-Glutamine. ATP + L-Glutamate + Ammonia <=> ADP + Orthophosphate + L-Glutamine (R00253, EC 6.3.1.2). Catalysed by glutamine synthetase: glnA (KFZ74_19810).
2) L-Glutamine <=> Carbamoyl phosphate. Reaction R00575 (carB, carA), as in step 1 of module M00051.
3) Carbamoyl phosphate <=> L-Citrulline. Carbamoyl phosphate + L-Ornithine <=> Orthophosphate + L-Citrulline (R01398, EC 2.1.3.3). Catalysed by ornithine carbamoyltransferase: argF (KFZ74_17125).
4) L-Citrulline <=> N-(L-Arginino)succinate. Reaction R01954.
5) N-(L-Arginino)succinate <=> L-Arginine. Reaction R01086 (argH), as in step 8 of module M00845.
6) L-Arginine <=> CO2 + Ammonia. Reaction R13308.

Guanine ribonucleotide biosynthesis, IMP => GDP,GTP (module M00050, partly present)
1) IMP <=> Xanthosine 5'-phosphate. IMP + NAD+ + H2O <=> Xanthosine 5'-phosphate + NADH + H+ (R01130, EC 1.1.1.205). Catalysed by IMP dehydrogenase: guaB (KFZ74_05350).
2) Xanthosine 5'-phosphate <=> GMP. Reaction R01230 or R01231.
3) GMP <=> GDP. ATP + GMP <=> ADP + GDP (R00332, EC 2.7.4.8). Catalysed by guanylate kinase: gmk (KFZ74_19740).
4) GDP <=> GTP. ATP + GDP <=> ADP + GTP (R00330, EC 2.7.4.6). Catalysed by nucleoside-diphosphate kinase: ndk.

Isoleucine biosynthesis, pyruvate => 2-oxobutanoate (module M00535, partly present)
1) Pyruvate <=> (R)-2-Methylmalate. Reaction R07399.
2) (R)-2-Methylmalate <=> 2-Methylmaleate. (R)-2-Methylmalate <=> 2-Methylmaleate + H2O (R03896, EC 4.2.1.35). Catalysed by 3-isopropylmalate/(R)-2-methylmalate dehydratase large subunit: leuC; 3-isopropylmalate/(R)-2-methylmalate dehydratase small subunit: leuD.
3) 2-Methylmaleate <=> D-erythro-3-Methylmalate. 2-Methylmaleate + H2O <=> D-erythro-3-Methylmalate (R03898, EC 4.2.1.35). Catalysed by 3-isopropylmalate/(R)-2-methylmalate dehydratase large subunit: leuC; 3-isopropylmalate/(R)-2-methylmalate dehydratase small subunit: leuD.
4) D-erythro-3-Methylmalate <=> 2-Oxobutanoate. 2-Oxobutanoate + CO2 + NADH + H+ <=> D-erythro-3-Methylmalate + NAD+ (R00994, EC 1.1.1.85). Catalysed by 3-isopropylmalate dehydrogenase: leuB.

Fatty acid biosynthesis, initiation (module M00082, partly present)
1) Acetyl-CoA <=> Malonyl-CoA. ATP + Acetyl-CoA + HCO3- <=> ADP + Orthophosphate + Malonyl-CoA (R00742, EC 6.4.1.2). Catalysed by acetyl-CoA carboxylase, biotin carboxylase subunit: accC (KFZ74_01815); acetyl-CoA carboxylase carboxyl transferase subunit alpha: accA (KFZ74_16110); acetyl-CoA carboxylase carboxyl transferase subunit beta: accD (KFZ74_06660); acetyl-CoA carboxylase biotin carboxyl carrier protein: accB (KFZ74_01820).
2) Malonyl-CoA <=> Malonyl-[acyl-carrier protein]. Malonyl-CoA + Acyl-carrier protein <=> CoA + Malonyl-[acyl-carrier protein] (R01626, EC 2.3.1.39). Catalysed by [acyl-carrier-protein] S-malonyltransferase: fabD (KFZ74_12390).
3) From the substrate of step 1: Acetyl-CoA <=> Acetyl-[acyl-carrier protein]. Reaction R01624.
4) Acetyl-[acyl-carrier protein] + Malonyl-[acyl-carrier protein] <=> Acetoacetyl-[acp]. Reaction R04355 (fabF), as in step 1 of module M00083.

Cysteine biosynthesis, methionine => cysteine (module M00609, partly present)
1) L-Methionine <=> S-Adenosyl-L-methionine. Orthophosphate + Diphosphate + S-Adenosyl-L-methionine <=> ATP + L-Methionine + H2O (R00177, EC 2.5.1.6). Catalysed by S-adenosylmethionine synthetase: metK (KFZ74_03935).
2) S-Adenosyl-L-methionine <=> S-Adenosyl-L-homocysteine. Reaction R10404.
3) S-Adenosyl-L-homocysteine <=> S-Ribosyl-L-homocysteine. S-Adenosyl-L-homocysteine + H2O <=> S-Ribosyl-L-homocysteine + Adenine (R00194, EC 3.2.2.9). Catalysed by adenosylhomocysteine nucleosidase: mtnN (KFZ74_16230).
4) S-Ribosyl-L-homocysteine <=> L-Homocysteine. S-Ribosyl-L-homocysteine <=> (S)-4,5-Dihydroxypentane-2,3-dione + L-Homocysteine (R01291, EC 4.4.1.21). Catalysed by S-ribosylhomocysteine lyase: luxS (KFZ74_04690).
5) L-Homocysteine <=> L-Cystathionine. Reaction R10305.
6) L-Cystathionine <=> L-Cysteine. Reaction R01001.

Serine biosynthesis, glycerate-3P => serine (module M00020, partly present)
1) 3-Phospho-D-glycerate <=> 3-Phosphonooxypyruvate. Reaction R01513.
2) 3-Phosphonooxypyruvate <=> O-Phospho-L-serine. O-Phospho-L-serine + 2-Oxoglutarate <=> 3-Phosphonooxypyruvate + L-Glutamate (R04173, EC 2.6.1.52). Catalysed by phosphoserine aminotransferase: serC.
3) O-Phospho-L-serine <=> L-Serine. O-Phospho-L-serine + H2O <=> L-Serine + Orthophosphate (R00582, EC 3.1.3.3). Catalysed by phosphoserine phosphatase: serB (KFZ74_03630).

GDP-DDmanHep biosynthesis, sedoheptulose-7P => GDP-DDmanHep (module M01028, partly present)
1) Sedoheptulose 7-phosphate <=> D-glycero-alpha-D-manno-Heptose 7-phosphate (R09769, EC 5.3.1.28). Catalysed by D-sedoheptulose 7-phosphate isomerase: lpcA.
2) D-glycero-alpha-D-manno-Heptose 7-phosphate <=> D-glycero-alpha-D-manno-Heptose 1,7-bisphosphate. Reaction R09770.
3) D-glycero-alpha-D-manno-Heptose 1,7-bisphosphate <=> D-glycero-alpha-D-manno-Heptose 1-phosphate. D-glycero-alpha-D-manno-Heptose 1,7-bisphosphate + H2O <=> D-glycero-alpha-D-manno-Heptose 1-phosphate + Orthophosphate (R09771, EC 3.1.3.83). Catalysed by D-glycero-D-manno-heptose 1,7-bisphosphate phosphatase: gmhB.
4) D-glycero-alpha-D-manno-Heptose 1-phosphate <=> GDP-D-glycero-alpha-D-manno-heptose. Reaction R09772.

Further reactions
  3-Hydroxypropionyl-CoA <=> Propenoyl-CoA. 3-Hydroxypropionyl-CoA <=> Propenoyl-CoA + H2O (R03045, EC 4.2.1.17). Catalysed by 3-hydroxyacyl-CoA dehydrogenase / enoyl-CoA hydratase / 3-hydroxybutyryl-CoA epimerase: fadJ; 3-hydroxyacyl-CoA dehydrogenase / enoyl-CoA hydratase / 3-hydroxybutyryl-CoA epimerase / enoyl-CoA isomerase: fadB.
  Acetaldehyde <=> Acetyl-CoA. Acetaldehyde + CoA + NAD+ <=> Acetyl-CoA + NADH + H+ (R00228, EC 1.2.1.10). Catalysed by acetaldehyde dehydrogenase / alcohol dehydrogenase: adhE (KFZ74_09845).
  3-Oxo-OPC8-CoA <=> OPC6-CoA. OPC6-CoA + Acetyl-CoA <=> CoA + 3-Oxo-OPC8-CoA (R07891, EC 2.3.1.16). Catalysed by acetyl-CoA acyltransferase: fadI, fadA.
  3-Oxo-OPC6-CoA <=> OPC4-CoA. OPC4-CoA + Acetyl-CoA <=> CoA + 3-Oxo-OPC6-CoA (R07895, EC 2.3.1.16). Catalysed by acetyl-CoA acyltransferase: fadI, fadA.
  3-Oxo-OPC4-CoA <=> (+)-7-Isojasmonic acid CoA. (+)-7-Isojasmonic acid CoA + Acetyl-CoA <=> CoA + 3-Oxo-OPC4-CoA (R07899, EC 2.3.1.16). Catalysed by acetyl-CoA acyltransferase: fadI, fadA.
  D-Erythrose 4-phosphate + Glycerone phosphate <=> Sedoheptulose 1,7-bisphosphate. Sedoheptulose 1,7-bisphosphate <=> Glycerone phosphate + D-Erythrose 4-phosphate (R01829, EC 4.1.2.13). Catalysed by fructose-bisphosphate aldolase, class I: fbaB.
  5'-Methylthioadenosine <=> 5-Methylthio-D-ribose. 5'-Methylthioadenosine + H2O <=> Adenine + 5-Methylthio-D-ribose (R01401, EC 3.2.2.9). Catalysed by adenosylhomocysteine nucleosidase: mtnN.
  5'-Methylthioadenosine <=> S-Methyl-5-thio-D-ribose 1-phosphate. 5'-Methylthioadenosine + Orthophosphate <=> Adenine + S-Methyl-5-thio-D-ribose 1-phosphate (R01402, EC 2.4.2.28). Catalysed by purine-nucleoside/S-methyl-5'-thioadenosine phosphorylase / adenosine deaminase: KFZ74_02460.
  4-Methylthio-2-oxobutanoic acid <=> L-Methionine. 4-Methylthio-2-oxobutanoic acid + L-Glutamate <=> L-Methionine + 2-Oxoglutarate (R07396, EC 2.6.1.57). Catalysed by aromatic-amino-acid transaminase: KFZ74_18025.
  1,4-Dihydroxy-2-naphthoyl-CoA <=> 1,4-Dihydroxy-2-naphthoate. 1,4-Dihydroxy-2-naphthoyl-CoA + H2O <=> 1,4-Dihydroxy-2-naphthoate + CoA (R07262, EC 3.1.2.28). Catalysed by 1,4-dihydroxy-2-naphthoyl-CoA hydrolase: KFZ74_17385.
  L-Lysine <=> D-Lysine (R00460, EC 5.1.1.10). Catalysed by amino-acid racemase: KFZ74_20420.
  2-Oxoadipate <=> (R)-2-Hydroxyglutarate. 2-Oxoadipate + Oxygen <=> (R)-2-Hydroxyglutarate + CO2 (R13011, EC 1.13.11.93). Catalysed by 2-oxoadipate dioxygenase/decarboxylase: KFZ74_10835.
  Hydroxypyruvate <=> D-Glycerate. D-Glycerate + NAD+ <=> Hydroxypyruvate + NADH + H+ (R01388, EC 1.1.1.81). Catalysed by glyoxylate/hydroxypyruvate/2-ketogluconate reductase: ghrB (KFZ74_00120).
  Hydroxypyruvate <=> D-Glycerate. D-Glycerate + NADP+ <=> Hydroxypyruvate + NADPH + H+ (R01392, EC 1.1.1.79, 1.1.1.81). Catalysed by glyoxylate/hydroxypyruvate/2-ketogluconate reductase: ghrB.
  Uridine <=> alpha-D-Ribose 1-phosphate. Uridine + Orthophosphate <=> Uracil + alpha-D-Ribose 1-phosphate (R01876, EC 2.4.2.2, 2.4.2.3). Catalysed by uridine phosphorylase: udp (KFZ74_18680); purine/pyrimidine-nucleoside phosphorylase: ppnP.
  Demethylmenaquinol <=> Menaquinol. Demethylmenaquinol + S-Adenosyl-L-methionine <=> Menaquinol + S-Adenosyl-L-homocysteine (R09736, EC 2.1.1.163). Catalysed by demethylmenaquinone methyltransferase / 2-methoxy-6-polyprenyl-1,4-benzoquinol methylase: ubiE.
  D-Xylulose <=> D-Xylulose 5-phosphate. ATP + D-Xylulose <=> ADP + D-Xylulose 5-phosphate (R01639, EC 2.7.1.17). Catalysed by xylulokinase: xylB (KFZ74_00335), xylB (KFZ74_06720).
